Alanine, aspartate and glutamate metabolism in Fusobacterium mortiferum
Subsystem of Fusobacterium_mortiferum (ChildrenGutMicrobialGEMs), a genome-scale metabolic model of Fusobacterium mortiferum. It holds 12 reactions.

reaction | equation | compartment | EC | gene rule | PMID
L-Aspartic acid:oxygen oxidoreductase (deaminating) | H2O + O2 + L-Aspartate -> NH3 + Oxaloacetate + H2O2 | cytosol | 1.4.3.16 | - | -
L-Aspartate:2-oxoglutarate aminotransferase | L-Aspartate + 2-Oxoglutarate <-> L-Glutamate + Oxaloacetate | cytosol | 2.6.1.1 | - | -
L-Glutamate:ammonia ligase (ADP-forming) | ATP + L-Glutamate + NH3 -> H+ + ADP + Phosphate + L-Glutamine | cytosol | 6.3.1.2 | - | -
L-Glutamine:D-fructose-6-phosphate aminotransferase (hexose | D-fructose-6-phosphate + L-Glutamine <-> L-Glutamate + D-Glucosamine phosphate | cytosol | 2.6.1.16 | - | -
L-Glutamate:NADP+ oxidoreductase (transaminating) | NADP + 2 L-Glutamate <-> H+ + NADPH + L-Glutamine + 2-Oxoglutarate | cytosol | 1.4.1.13 | - | -
L-Glutamate:NADP+ oxidoreductase (deaminating) | H2O + NADP + L-Glutamate <-> H+ + NADPH + NH3 + 2-Oxoglutarate | cytosol | 1.4.1.3 | - | -
L-Glutamine amidohydrolase | H2O + L-Glutamine -> L-Glutamate + NH3 | cytosol | 3.5.1.2 | - | -
L-Citrulline:L-aspartate ligase (AMP-forming) | ATP + L-Aspartate + Citrulline <-> PPi + L-Argininosuccinate + AMP | cytosol | 6.3.4.5 | - | -
N-(L-Argininosuccinate) arginie-lyase | L-Argininosuccinate <-> Fumarate + L-Arginine | cytosol | 4.3.2.1 | - | -
L-Aspartate ammonia-lyase | L-Aspartate <-> Fumarate + NH3 | cytosol | 3.5.1.38 | - | -
L-Alanine:glyoxylate aminotransferase | L-Alanine + Glyoxalate <-> Glycine + Pyruvate | cytosol | 2.6.1.44 | - | -
L-Aspartate:ammonia ligase (AMP-forming) | ATP + L-Aspartate + NH3 -> PPi + AMP + L-Asparagine | cytosol | 6.3.1.1 | - | -